Carotenoid biosynthesis in an organism or community that the file does not name
Subsystem of Gonzalez2010_N_pharaonis_metabolism (ankueken/network_reduction_by_balanced_complexes), a genome-scale metabolic model of an organism or community that the file does not name. It holds 8 reactions.
The model file names no subsystems; reactions are grouped by the subsystem or pathway that their identifiers have in BiGG, VMH, KEGG or MetaCyc, so a group may be only a fragment of its pathway.

- 2 Geranylgeranyl diphosphate → Pyrophosphate + Prephytoene diphosphate + H+ in the intracellular. Geranylgeranyl-diphosphate:geranylgeranyl-diphosphate, no gene assigned.
- NADPH + Prephytoene diphosphate → Pyrophosphate + NADP+ + Phytoene + 2 H+ in the intracellular. Prephytoene diphosphate:geranylgeranyl-diphosphate, no gene assigned.
- Phytoene → Phytofluene + Hydrogen in the intracellular. CrtI, no gene assigned.
- Phytofluene → zeta-Carotene + 2 H+ in the intracellular. CrtI, no gene assigned.
- zeta-Carotene → Neurosporene + Hydrogen in the intracellular. 1.14.99.30, no gene assigned.
- NADPH + Oxygen + Neurosporene + H+ → 2 H2O + NADP+ + Lycopene in the intracellular. Neurosporene, hydrogen-donor:oxygen oxidoreductase, no gene assigned.
- Lycopene → gamma-Carotene in the intracellular. Lycopene cyclase, no gene assigned.
- NADPH + gamma-Carotene → NADP+ + H+ + beta-Carotene in the intracellular. Lycopene cyclase, no gene assigned.